Galactose metabolism in Loigolactobacillus coryniformis subsp. torquens DSM 20004 = KCTC 3535
Subsystem of Lactobacillus coryniformis subsp. torquens DSM 20004 = KCTC 3535 (Tjmoutinho/Lactobacillus), a genome-scale metabolic model of Loigolactobacillus coryniformis subsp. torquens DSM 20004 = KCTC 3535. It holds 15 reactions and 16 genes.
The model file names no subsystems; reactions are grouped by the subsystem or pathway that their identifiers have in BiGG, VMH, KEGG or MetaCyc, so a group may be only a fragment of its pathway.

- UDP-glucose <-> UDP-galactose in the cytosol. UDPglucose 4-epimerase (EC 5.1.3.2), encoded by 1423822_._7_._peg_._1675 or 1423822_._7_._peg_._1826.
- UDP-galactose <-> UDP-D-galacto-1,4-furanose in the cytosol. UDP-D-galactopyranose furanomutase (EC 5.4.99.9), encoded by 1423822_._7_._peg_._159.
- UTP + D-Galactose 1-phosphate <-> PPi + UDP-galactose in the cytosol. UTP:alpha-D-galactose-1-phosphate uridylyltransferase (EC 2.7.7.10), encoded by 1423822_._7_._peg_._1827.
- 6-Phospho-D-galactose <-> D-Tagatose 6-phosphate in the cytosol. D-Galactose 6-phosphate ketol-isomerase (EC 5.3.1.26), encoded by 1423822_._7_._peg_._1342.
- UTP + D-Tagatose 6-phosphate <-> UDP + H+ + D-Tagatose 1,6-biphosphate in the cytosol. UTP:D-Tagatose 6-phosphate 1-phosphotransferase (EC 2.7.1.11), encoded by 1423822_._7_._peg_._2823 or 1423822_._7_._peg_._684.
- CTP + D-Tagatose 6-phosphate <-> H+ + CDP + D-Tagatose 1,6-biphosphate in the cytosol. CTP:D-Tagatose 6-phosphate 1-phosphotransferase (EC 2.7.1.11), encoded by 1423822_._7_._peg_._2823 or 1423822_._7_._peg_._684.
- ATP + D-Tagatose 6-phosphate <-> ADP + H+ + D-Tagatose 1,6-biphosphate in the cytosol. ATP:D-tagatose-6-phosphate 1-phosphotransferase (EC 2.7.1.11, 2.7.1.144, 2.7.1.56), encoded by 1423822_._7_._peg_._2025 or 1423822_._7_._peg_._2135 or (1423822_._7_._peg_._2823 or 1423822_._7_._peg_._684) or (1423822_._7_._peg_._1377 or 1423822_._7_._peg_._1825).
- ITP + D-Tagatose 6-phosphate <-> H+ + IDP + D-Tagatose 1,6-biphosphate in the cytosol. ITP:D-Tagatose 6-phosphate 1-phosphotransferase (EC 2.7.1.11), encoded by 1423822_._7_._peg_._2823 or 1423822_._7_._peg_._684.
- H2O + Stachyose -> Galactose + Melitose in the cytosol. a-galactosidase (stachyose) (EC 3.2.1.22), encoded by 1423822_._7_._peg_._558 or 1423822_._7_._peg_._673.
- H2O + Melibiose <-> D-Glucose + Galactose in the cytosol. melibiose galactohydrolase (EC 3.2.1.22), encoded by 1423822_._7_._peg_._558 or 1423822_._7_._peg_._673.
- ATP + Galactose <-> ADP + H+ + D-Galactose 1-phosphate in the cytosol. ATP:D-galactose 1-phosphotransferase (EC 2.7.1.6), encoded by 1423822_._7_._peg_._1377 or 1423822_._7_._peg_._1825.
- H2O + Melitose -> Sucrose + Galactose in the cytosol. Raffinose galactohydrolase (EC 3.2.1.22), encoded by 1423822_._7_._peg_._558 or 1423822_._7_._peg_._673.
- H2O + Sucrose -> D-Glucose + D-Fructose in the cytosol. sucrose glucohydrolase (EC 3.2.1.10, 3.2.1.20, 3.2.1.48), encoded by 1423822_._7_._peg_._1924 or 1423822_._7_._peg_._557.
- 2-Dehydro-3-deoxy-D-galactonate 6-phosphate <-> Pyruvate + Glyceraldehyde3-phosphate in the cytosol. 2-dehydro-3-deoxy-D-galactonate-6-phosphate D-glyceraldehyde-3-phosphate-lyase (pyruvate-forming) (EC 4.1.2.21, 4.1.2.55), encoded by 1423822_._7_._peg_._2148.
- H2O + Manninotriose -> Galactose + Melibiose in the cytosol. rxn03838 (EC 3.2.1.22), encoded by 1423822_._7_._peg_._558 or 1423822_._7_._peg_._673.

Genes: 1423822_._7_._peg_._2823, 1423822_._7_._peg_._684, 1423822_._7_._peg_._2025, 1423822_._7_._peg_._2135, 1423822_._7_._peg_._1377, 1423822_._7_._peg_._1825, 1423822_._7_._peg_._1675, 1423822_._7_._peg_._1826, 1423822_._7_._peg_._1924, 1423822_._7_._peg_._557, 1423822_._7_._peg_._159, 1423822_._7_._peg_._1342, 1423822_._7_._peg_._558, 1423822_._7_._peg_._673, 1423822_._7_._peg_._1827, 1423822_._7_._peg_._2148